Cardiolipin Biosynthesis CL(i-13:0/17:0/i-21:0/22:0) (SMP0237364, PW239110)

Organism: Homo sapiens
Category: Metabolite Pathway / Metabolic

Reactions among these elements
1. Dihydroxyacetone phosphate + NADH => Glycerol 3-phosphate + NAD; enzyme: Glycerol-3-phosphate dehydrogenase [NAD(+)], cytoplasmic (GPD1)
2. Isotridecanoyl-CoA + Glycerol 3-phosphate => Coenzyme A + LysoPA(i-13:0/0:0); enzyme: Glycerol-3-phosphate acyltransferase (GPAM)

Proteins
Glycerol-3-phosphate dehydrogenase [NAD(+)], cytoplasmic (GPD1, P21695); 1-Acyl-sn-glycerol-3-phosphate acyltransferase epsilon (AGPAT5, Q9NUQ2); Phosphatidate cytidylyltransferase 2 (CDS2, O95674); CDP-diacylglycerol--glycerol-3-phosphate 3-phosphatidyltransferase, mitochondrial (PGS1, Q32NB8); Phosphatidylglycerophosphatase and protein-tyrosine phosphatase 1 (PTPMT1, Q8WUK0); Cardiolipin synthase (CRLS1, Q9UJA2); Glycerol-3-phosphate acyltransferase

Genes in the diagram
GPAM

Metabolites
Coenzyme A; Cytidine monophosphate; Cytidine triphosphate; Dihydroxyacetone phosphate; Glycerol 3-phosphate; Heptadecanoyl-CoA; Hydrogen Ion; Isotridecanoyl-CoA; LysoPA(i-13:0/0:0); NAD; NADH; PG(16:0/16:0); Phosphate; Pyrophosphate; Water

Summary
Cardiolipin (CL) is an important component of the inner mitochondrial membrane where it constitutes about 20% of the total lipid composition. It is essential for the optimal function of numerous enzymes that are involved in mitochondrial energy metabolism (Wikipedia). Cardiolipin biosynthesis occurs mainly in the mitochondria, but there also exists an alternative synthesis route for CDP-diacylglycerol that takes place in the endoplasmic reticulum. This second route may supplement this pathway. All membrane-localized enzymes are coloured dark green in the image. First, dihydroxyacetone phosphate (or glycerone phosphate) from glycolysis is used by the cytosolic enzyme glycerol-3-phosphate dehydrogenase [NAD(+)] to synthesize sn-glycerol 3-phosphate. Second, the mitochondrial outer membrane enzyme glycerol-3-phosphate acyltransferase esterifies an acyl-group to the sn-1 position of sn-glycerol 3-phosphate to form 1-acyl-sn-glycerol 3-phosphate (lysophosphatidic acid or LPA). Third, the enzyme 1-acyl-sn-glycerol-3-phosphate acyltransferase converts LPA into phosphatidic acid (PA or 1,2-diacyl-sn-glycerol 3-phosphate) by esterifying an acyl-group to the sn-2 position of the glycerol backbone. PA is then transferred to the inner mitochondrial membrane to continue cardiolipin synthesis. Fourth, magnesium-dependent phosphatidate cytidylyltransferase catalyzes the conversion of PA into CDP-diacylglycerol. Fifth, CDP-diacylglycerol--glycerol-3-phosphate 3-phosphatidyltransferase synthesizes phosphatidylglycerophosphate (PGP). Sixth, phosphatidylglycerophosphatase and protein-tyrosine phosphatase dephosphorylates PGP to form phosphatidylglycerol (PG). Last, cardiolipin synthase catalyzes the synthesis of cardiolipin by transferring a phosphatidyl group from a second CDP-diacylglycerol to PG. It requires a divalent metal cation cofactor.

References
PMID 16678169, PMID 21173190, PMID 22409430, PMID 18238778, PMID 16460752, PMID 24549054, PMID 7772607, PMID 14702039, PMID 17974005